One subsystem of SRR9274784.asm1 (Gibbons-Lab/2021_microbiome_course_data), a genome-scale metabolic model of an organism or community that the file does not name: 6 reactions and 2 genes.
The model file names no subsystems; reactions are grouped by the subsystem or pathway that their identifiers have in BiGG, VMH, KEGG or MetaCyc, so a group may be only a fragment of its pathway.

1. Iron transport from ferric dicitrate via ABC system  periplasm
   ATP [cytosol] + Fe(III)dicitrate [periplasm] + H2O [cytosol] => ADP [cytosol] + Fe(III)dicitrate [cytosol] + H+ [cytosol] + Phosphate [cytosol]
   Genes: k141_264_81

2. Ferric dicitrate chelation
   2 Citrate + Iron (Fe3+) <=> Fe(III)dicitrate  (cytosol)
   Genes: none (spontaneous)

3. Ferrypioverdine  Pputida specific  Ton dependent transport
   Ferrypyoverdine P putida KT2440 specific [extracellular space] + H+ [periplasm] => Ferrypyoverdine P putida KT2440 specific [periplasm] + H+ [cytosol]

4. Ferrypyoverdine  dissociation reduction  Pputida specific
   2 Ferrypyoverdine P putida KT2440 specific + Reduced pyrroloquinoline-quinone <=> 2 Fe2+ + 2 H+ + Pyrroloquinoline-quinone + 2 Pyoverdine P putida specific  (periplasm)

5. Pyoverdine export system
   ATP [cytosol] + H2O [cytosol] + Pyoverdine P putida specific [periplasm] => ADP [cytosol] + H+ [cytosol] + Phosphate [cytosol] + Pyoverdine P putida specific [extracellular space]
   Genes: k141_853_156

6. Ferripyoverdine complex formation  P putida KT2440 specific
   Iron (Fe3+) + Pyoverdine P putida specific <=> Ferrypyoverdine P putida KT2440 specific  (extracellular space)
   Genes: none (spontaneous)

Subsystem: Iron uptake and metabolism